One subsystem of AGORA2 Streptococcus pneumoniae MNZ14, a genome-scale metabolic model of Streptococcus pneumoniae MNZ14, version 2.01: 14 reactions and 18 genes.

- Acetaldehyde + CoA + NAD+ ⇌ Acetyl-CoA + H+ + NADH in the cytosol. acetaldehyde dehydrogenase (acetylating) (EC 1.2.1.10), encoded by SP4UMMC_RS0109975. MetaNetX MNXR353.
- Acetyl-CoA + Carboxybiotin-carboxyl-carrier protein → Holocarboxylase (biotin covalent bound to Lys residue of apoC) + Malonyl-CoA in the cytosol. Acetyl-CoA:carbon-dioxide ligase (ADP-forming) (EC 6.4.1.2), encoded by SP4UMMC_RS0101315 and SP4UMMC_RS0101310. MetaNetX MNXR48676.
- Acetyl-CoA + phosphate ⇌ Acetyl phosphate + CoA in the cytosol. phosphotransacetylase (EC 2.3.1.8), encoded by SP4UMMC_RS0110740. MetaNetX MNXR4502.
- Acetate + ATP ⇌ Acetyl phosphate + ADP in the cytosol. acetate kinase (EC 2.7.2.1), encoded by SP4UMMC_RS0109885. MetaNetX MNXR390.
- D-Glyceraldehyde + H+ + NADH ⇌ Glycerol + NAD+ in the cytosol. alcohol dehydrogenase (glycerol) (EC 1.1.1.1), encoded by SP4UMMC_RS0109975 or SP4UMMC_RS0102250 or SP4UMMC_RS0105610. MetaNetX MNXR68334.
- 2 Ferricytochrome c + L-lactate → 2 Ferrocytochrome C + 2 H+ + Pyruvate in the cytosol. L-Lactate dehydrogenase, irreversible, encoded by SP4UMMC_RS0100525.
- CoA + Pyruvate → Acetyl-CoA + Formate in the cytosol. pyruvate formate lyase (EC 2.3.1.54), encoded by (SP4UMMC_RS0102445 or SP4UMMC_RS0101465) or (SP4UMMC_RS0102475 or SP4UMMC_RS0100195). MetaNetX MNXR4175.
- H+ + O2 + phosphate + Pyruvate → Acetyl phosphate + CO2 + Hydrogen peroxide in the cytosol. pyruvate oxidase (EC 1.2.3.3), encoded by SP4UMMC_RS0109325. MetaNetX MNXR4372.
- L-lactate + Ubiquinone-8 → Pyruvate + Ubiquinol-8 in the cytosol. L-Lactate dehydrogenase (ubiquinone) (EC 1.1.2.3), encoded by SP4UMMC_RS0100525. MetaNetX MNXR55668.
- L-lactate + Menaquinone 8 → Menaquinol 8 + Pyruvate in the cytosol. L-Lactate dehydrogenase (menaquinone) (EC 1.1.2.3), encoded by SP4UMMC_RS0100525. MetaNetX MNXR69304.
- H+ + Oxaloacetate + phosphate ⇌ CO2 + H2O + Phosphoenolpyruvate in the cytosol. phosphoenolpyruvate carboxylase, reversible (EC 4.1.1.31), encoded by SP4UMMC_RS0110085. MetaNetX MNXR4381.
- glycerone + Phosphoenolpyruvate → Dihydroxyacetone phosphate + Pyruvate in the cytosol. Dihydroxyacetone phosphotransferase (EC 2.7.1.121), encoded by SP4UMMC_RS0107895 or SP4UMMC_RS0107895 or SP4UMMC_RS0107900. MetaNetX MNXR1539.
- H2O + (R)-S-lactoylglutathionate(1-) → Reduced glutathione + H+ + D-lactate in the cytosol. Hydroxyacylglutathione Hydrolase (EC 3.1.2.6), encoded by SP4UMMC_RS0104575. Rhea 25248; KEGG R01736; MetaNetX MNXR100353.
- Reduced glutathione + methylglyoxal → (R)-S-lactoylglutathionate(1-) in the cytosol. Lactoylglutathione Lyase (EC 4.4.1.5), encoded by SP4UMMC_RS0108920. Rhea 19072; KEGG R02530; MetaNetX MNXR100355.

Subsystem: Pyruvate metabolism